Taurine and hypotaurine metabolism - Verrucosispora sp. TAA-831
KEGG pathway vet00430
Organism: Verrucosispora sp. TAA-831 (Prokaryotes > Bacteria > Actinomycetota > Micromonospora)
The steps and any description are KEGG's general ones. This genome's genes are matched to them by orthology.
Only part of this genome's gene assignments is listed here.
Class: Metabolism > Metabolism of other amino acids

Reactions:
* Acetyl-CoA <=> Acetyl phosphate. Acetyl-CoA + Orthophosphate <=> CoA + Acetyl phosphate (R00230, EC 2.3.1.8). Catalysed by phosphate acetyltransferase: pta (ACQVFL_25275).
* L-Alanine <=> Pyruvate. L-Alanine + NAD+ + H2O <=> Pyruvate + Ammonia + NADH + H+ (R00396, EC 1.4.1.1). Catalysed by alanine dehydrogenase: ald (ACQVFL_10820).

Modules complete in this genome:
* Phosphate acetyltransferase-acetate kinase pathway, acetyl-CoA => acetate (M00579)
